AGORA2 Hafnia alvei ATCC 51873: NAD metabolism
Organism: Hafnia alvei ATCC 51873
19 reactions and 23 genes.
Reactions are grouped by the subsystem they have in other AGORA2 strains.

- L-aspartate + H2O + O2 => Hydrogen peroxide + Ammonium + Oxaloacetate in the cytoplasm. L-aspartate oxidase (EC 1.4.3.16), encoded by g.23113.CDS.1080. MetaNetX MNXR81763.
- L-aspartate + O2 => Hydrogen peroxide + H+ + Iminoaspartate in the cytoplasm. L-aspartate oxidase (EC 1.4.3.16), encoded by 1002364.3.1996.peg. MetaNetX MNXR81767.
- Dihydroxyacetone phosphate + Iminoaspartate => 2 H2O + phosphate + quinolinate(2-) in the cytoplasm. quinolinate synthase (EC 4.1.99.-), encoded by 1002364.3.4085.peg. MetaNetX MNXR84092.
- 2 H+ + 5-Phospho-alpha-D-ribose 1-diphosphate + quinolinate(2-) => CO2 + Nicotinate D-ribonucleotide + Diphosphate in the cytoplasm. Nicotinate-Nucleotide Diphosphorylase (Carboxylating) (EC 2.4.2.19), encoded by 1002364.3.3070.peg. Rhea 12736; KEGG R03348; MetaNetX MNXR101980.
- ATP + H+ + Nicotinate D-ribonucleotide => Deamino-NAD+ + Diphosphate in the cytoplasm. Nicotinate-Nucleotide Adenylyltransferase (EC 2.7.7.1, 2.7.7.18), encoded by 1002364.3.4003.peg. Rhea 22863; KEGG R03005; MetaNetX MNXR101978.
- ATP + Deamino-NAD+ + Ammonium => AMP + H+ + NAD+ + Diphosphate in the cytoplasm. NAD synthase (nh3) (EC 6.3.1.5, 6.3.5.1), encoded by 1002364.3.3130.peg. Rhea 21191; KEGG R00189; MetaNetX MNXR101897.
- ATP + Deamino-NAD+ + L-glutamine + H2O => AMP + L-glutamate + H+ + NAD+ + Diphosphate in the cytoplasm. NAD Synthase (Glutamine-Hydrolysing) (EC 6.3.5.1), encoded by g.23113.CDS.3101. Rhea 24387; KEGG R00257; MetaNetX MNXR97678.
- 5,6-Dimethylbenzimidazole + Nicotinate D-ribonucleotide => N1-(5-Phospho-alpha-D-ribosyl)-5,6-dimethylbenzimidazole + H+ + Nicotinate in the cytoplasm. Nicotinate-nucleotide dimethylbenzimidazole phosphoribosyltransferase (EC 2.4.2.21), encoded by g.23113.CDS.338 or g.23113.CDS.2722. MetaNetX MNXR3837.
- H+ + Nicotinate + 5-Phospho-alpha-D-ribose 1-diphosphate => Nicotinate D-ribonucleotide + Diphosphate in the cytoplasm. NAPRTase (EC 2.4.2.11), encoded by g.23113.CDS.3073. MetaNetX MNXR101910.
- H2O + Nicotinate D-ribonucleotide => Nicotinate D-ribonucleoside + phosphate in the cytoplasm. Nicotinate D-Ribonucleotide Phosphohydrolase (EC 3.1.3.-, 3.1.3.5), encoded by g.23113.CDS.1992. Rhea 30938; KEGG R03346; MetaNetX MNXR102027.
- H+ + Nicotinate + alpha-D-Ribose 1-phosphate <=> Nicotinate D-ribonucleoside + phosphate in the cytoplasm. nucleotide phosphatase (EC 2.4.2.1), encoded by g.23113.CDS.1954 or g.23113.CDS.426. MetaNetX MNXR3856.
- L-aspartate + FMN => Reduced FMN + H+ + Iminoaspartate in the cytoplasm. L-aspartate oxidase (EC 1.4.3.16), encoded by 1002364.3.peg.1996.
- ATP + NAD+ => ADP + H+ + NADP+ in the cytoplasm. NAD Kinase (EC 2.7.1.23), encoded by g.23113.CDS.2797. Rhea 18632; KEGG R00104; MetaNetX MNXR101882.
- dTTP + NAD+ => dTDP + H+ + NADP+ in the cytoplasm. NAD kinase (dTTP) (EC 2.7.1.23), encoded by g.23113.CDS.2797. MetaNetX MNXR94325.
- ATP + H+ + NMN => NAD+ + Diphosphate in the cytoplasm. nicotinamide-nucleotide adenylyltransferase (EC 2.7.7.1, 2.7.7.18), encoded by g.23113.CDS.1543 or g.23113.CDS.4414. Rhea 21363; KEGG R00137; MetaNetX MNXR95841.
- ADP + H+ + NMN => ATP + N-Ribosylnicotinamide in the cytoplasm. NMN phosphatase (EC 3.1.3.2), encoded by g.23113.CDS.1543 or g.23113.CDS.174. MetaNetX MNXR4644.
- phosphate + N-Ribosylnicotinamide <=> H+ + Nicotinamide + alpha-D-Ribose 1-phosphate in the cytoplasm. Purine-Nucleoside Phosphorylase (EC 2.4.2.-, 2.4.2.1), encoded by g.23113.CDS.1954 or g.23113.CDS.426. KEGG R02294; MetaNetX MNXR103048.
- H2O + Nicotinamide => Nicotinate + Ammonium in the cytoplasm. nicotinamidase (EC 3.5.1.19), encoded by g.23113.CDS.2277 or g.23113.CDS.1283. MetaNetX MNXR83458.
- NAD+ + NADPH <=> NADH + NADP+ in the cytoplasm. NAD(P) transhydrogenase (B-specific) (EC 1.6.1.1), encoded by g.23113.CDS.2315 or g.23113.CDS.823 or g.23113.CDS.361. MetaNetX MNXR3771.

Genes: g.23113.CDS.1080, 1002364.3.1996.peg, 1002364.3.peg.1996, g.23113.CDS.2797, 1002364.3.3130.peg, g.23113.CDS.3101, g.23113.CDS.3073, g.23113.CDS.1543, g.23113.CDS.4414, g.23113.CDS.174, g.23113.CDS.2277, g.23113.CDS.1283, 1002364.3.4003.peg, g.23113.CDS.338, g.23113.CDS.2722, 1002364.3.3070.peg, g.23113.CDS.1954, g.23113.CDS.426, g.23113.CDS.1992, 1002364.3.4085.peg, g.23113.CDS.2315, g.23113.CDS.823, g.23113.CDS.361